Purine metabolism (De novo) in an organism or community that the file does not name
Subsystem of SRR9274917.asm1 (Gibbons-Lab/2021_microbiome_course_data), a genome-scale metabolic model of an organism or community that the file does not name. It holds 3 reactions and 4 genes.
The model file names no subsystems; reactions are grouped by the subsystem or pathway that their identifiers have in BiGG, VMH, KEGG or MetaCyc, so a group may be only a fragment of its pathway.

reaction | equation | compartment | EC | gene rule | PMID
Phosphoribosylamine---glycine ligase | ATP + Glycine + 5-Phospho-beta-D-ribosylamine <=> ADP + N1-(5-Phospho-D-ribosyl)glycinamide + H+ + Phosphate | cytosol | 6.3.4.13 | k141_125_25 | -
Phosphoribosylformylglycinamidine cyclo-ligase | ATP + 2-(Formamido)-N1-(5-phospho-D-ribosyl)acetamidine => ADP + 5-amino-1-(5-phospho-D-ribosyl)imidazole + Phosphate + H+ | cytosol | 6.3.3.1 | k141_125_24 | -
Phosphoribosylaminoimidazole carboxylase  ATP dependent | 5-amino-1-(5-phospho-D-ribosyl)imidazole + ATP + CO2 + H2O => 5-amino-1-(5-phospho-D-ribosyl)imidazole-4-carboxylate + ADP + 2 H+ + Phosphate | cytosol | - | k141_125_31 and k141_125_32 | -

Genes: k141_125_31, k141_125_32, k141_125_25, k141_125_24